Organism: Homo sapiens
Category: Metabolic

Description:
A triglyceride (TG, triacylglycerol, TAG, or triacylglyceride) is an ester derived from glycerol and three fatty acids. Triglycerides are the main constituents of body fat in humans and other animals, as well as vegetable fat. They are also present in the blood to enable the bidirectional transference of adipose fat and blood glucose from the liver, and are a major component of human skin oils. (Wikipedia) De novo biosynthesis of triglycerides is also known as the phosphatidic acid pathway, and it is mainly associated with the liver and adipose tissue. All membrane-localized enzymes are coloured dark green in the image. First, dihydroxyacetone phosphate (or glycerone phosphate) from glycolysis is used by the cytosolic enzyme glycerol-3-phosphate dehydrogenase [NAD(+)] to synthesize sn-glycerol 3-phosphate. Second, the mitochondrial outer membrane enzyme glycerol-3-phosphate acyltransferase esterifies an acyl-group to the sn-1 position of sn-glycerol 3-phosphate to form 1-acyl-sn-glycerol 3-phosphate (lysophosphatidic acid or LPA). The next three steps are localized to the endoplasmic reticulum membrane. The enzyme 1-acyl-sn-glycerol-3-phosphate acyltransferase converts LPA into phosphatidic acid (1,2-diacyl-sn-glycerol 3-phosphate) by esterifying an acyl-group to the sn-2 position of the glycerol backbone. Next, magnesium-dependent phosphatidate phosphatase catalyzes the conversion of phosphatidic acid into diacylglycerol. Last, the enzyme diacylglycerol O-acyltransferase synthesizes triacylglycerol from diacylglycerol and a fatty acyl-CoA.

Reactions and transport:
1. NADH + Dihydroxyacetone phosphate + Hydrogen Ion => NAD + Glycerol 3-phosphate; catalysed by Glycerol-3-phosphate dehydrogenase [NAD(+)], cytoplasmic (GPD1)
2. Glycerol 3-phosphate + cis-Vaccenoyl-CoA => Coenzyme A + LPA(18:1(11Z)/0:0); catalysed by Glycerol-3-phosphate acyltransferase 1, mitochondrial (GPAM)
3. Dihomo-gamma-Linolenoyl-CoA + LPA(18:1(11Z)/0:0) => Coenzyme A + PA(18:1(11Z)/20:3(8Z,11Z,14Z)); catalysed by 1-acyl-sn-glycerol-3-phosphate acyltransferase alpha (AGPAT1)
4. Water + PA(18:1(11Z)/20:3(8Z,11Z,14Z)) => DG(18:1(11Z)/20:3(8Z,11Z,14Z)/0:0) + Phosphate; catalysed by Phosphatidate phosphatase LPIN1 (LPIN1)
5. DG(18:1(11Z)/20:3(8Z,11Z,14Z)/0:0) + Stearidonoyl-CoA => Coenzyme A + TG(18:1(11Z)/20:3(8Z,11Z,14Z)/18:4(6Z,9Z,12Z,15Z)); catalysed by Diacylglycerol O-acyltransferase 1 (DGAT1)

Linked pathways:
Glycolysis via Dihydroxyacetone phosphate

Proteins:
Glycerol-3-phosphate acyltransferase 1, mitochondrial (GPAM, Q9HCL2); Glycerol-3-phosphate dehydrogenase [NAD(+)], cytoplasmic (GPD1, P21695); 1-acyl-sn-glycerol-3-phosphate acyltransferase alpha (AGPAT1, Q99943); Diacylglycerol O-acyltransferase 1 (DGAT1, O75907); Phosphatidate phosphatase LPIN1 (LPIN1, Q14693)

Metabolites:
Coenzyme A; DG(18:1(11Z)/20:3(8Z,11Z,14Z)/0:0); Dihomo-gamma-Linolenoyl-CoA; Dihydroxyacetone phosphate; Glycerol 3-phosphate; Hydrogen Ion; LPA(18:1(11Z)/0:0); NAD; NADH; PA(18:1(11Z)/20:3(8Z,11Z,14Z)); Phosphate; Stearidonoyl-CoA; TG(18:1(11Z)/20:3(8Z,11Z,14Z)/18:4(6Z,9Z,12Z,15Z)); Water; cis-Vaccenoyl-CoA

References:
PMID 18238778, PMID 21873652, PMID 16214399, PMID 8944226, PMID 24549054, PMID 7772607, PMID 14702039, PMID 17974005

Pathway: De Novo Triacylglycerol Biosynthesis TG(18:1(11Z)/20:3(8Z,11Z,14Z)/18:4(6Z,9Z,12Z,15Z)) (SMP0033094, PW033996)